Methionine and cysteine metabolism in Bacteroides caccae ATCC 43185
Subsystem of Bacteroides caccae ATCC 43185 (hariszaf/metabolic_toy_model), a genome-scale metabolic model of Bacteroides caccae ATCC 43185. It holds 17 reactions and 13 genes.

1. Adenosylhomocysteinase (AHC)
   S-Adenosyl-L-homocysteine + H2O <=> Adenosine + L-homocysteine  (cytoplasm)
   Genes: 411901.7.peg.87

2. O-Acetyl-L-homoserine acetate-lyase (AHSERL3)
   O-Acetyl-L-homoserine + Reduced thioredoxin + thiosulfate(2-) <=> acetate + H+ + L-homocysteine + Sulfite + Oxidized thioredoxin  (cytoplasm)
   Genes: 411901.7.peg.1539 or 411901.7.peg.3482

3. cysteine synthase (Thiosulfate) (CYSS3r)
   O-Acetyl-L-serine + Reduced thioredoxin + thiosulfate(2-) <=> acetate + L-cysteine + H+ + Sulfite + Oxidized thioredoxin  (cytoplasm)
   Genes: 411901.7.peg.1215 or 411901.7.peg.3593

4. O-Acetyl-L-homoserine succinate-lyase (adding cysteine) (METB1), EC 2.5.1.48
   O-Acetyl-L-homoserine + L-cysteine => acetate + L-cystathionine + H+  (cytoplasm)

5. cystathionine b-lyase (CYSTL), EC 4.4.1.8
   L-cystathionine + H2O => L-homocysteine + Ammonium + pyruvate  (cytoplasm)
   Genes: 411901.7.peg.1653 or 411901.7.peg.2326

6. Methionine Synthase (METS), EC 2.1.1.13
   5-Methyltetrahydrofolate + L-homocysteine => H+ + L-methionine + 5,6,7,8-Tetrahydrofolate  (cytoplasm)
   Genes: 411901.7.peg.2959

7. Methionine Adenosyltransferase (METAT), EC 2.5.1.6
   ATP + H2O + L-methionine => S-Adenosyl-L-methionine + phosphate + Diphosphate  (cytoplasm)
   Genes: 411901.7.peg.1310

8. O-succinylhomoserine lyase reversible (SHSL1r)
   L-cysteine + O-Succinyl-L-homoserine <=> L-cystathionine + H+ + Succinate  (cytoplasm)

9. O-succinylhomoserine lyase (elimination), reversible (SHSL4r), EC 2.5.1.48, 4.2.99.9, 4.3.1
   H2O + O-Succinyl-L-homoserine <=> 2-Oxobutanoate + H+ + Ammonium + Succinate  (cytoplasm)

10. S-adenosylhomocysteine nucleosidase reversible (AHCYSNS_r), EC 3.2.2.9
   S-Adenosyl-L-homocysteine + H2O <=> Adenine + S-Ribosyl-L-homocysteine  (cytoplasm)
   Genes: 411901.7.peg.3398

11. homoserine O-trans-acetylase (HSERTA), EC 2.3.1.31
   Acetyl-CoA + L-homoserine <=> O-Acetyl-L-homoserine + CoA  (cytoplasm)

12. O-acetylhomoserine (thiol)-lyase (AHSERL2), EC 2.5.1.49
   O-Acetyl-L-homoserine + Hydrogen sulfide => acetate + H+ + L-homocysteine  (cytoplasm)
   Genes: 411901.7.peg.1539 or 411901.7.peg.3482

13. homoserine O-succinyltransferase (HSST), EC 2.3.1.46
   L-homoserine + Succinyl-CoA => CoA + O-Succinyl-L-homoserine  (cytoplasm)
   Genes: 411901.7.peg.2474

14. O-succinylhomoserine lyase (H2S), irreversible (SHSL2), EC 2.5.1.-, 2.5.1.48
   Hydrogen sulfide + O-Succinyl-L-homoserine => H+ + L-homocysteine + Succinate  (cytoplasm)
   Genes: 411901.7.peg.1539 or 411901.7.peg.3482

15. Serine acetyltransferase (EC 2.3.1.30) (SERATi)
   Acetyl-CoA + L-serine => O-Acetyl-L-serine + CoA  (cytoplasm)
   Genes: 411901.7.peg.1353

16. cysteine synthase (CYSS), EC 2.5.1.47, 2.5.1.65
   O-Acetyl-L-serine + Hydrogen sulfide => acetate + L-cysteine + H+  (cytoplasm)
   Genes: 411901.7.peg.1215 or 411901.7.peg.3593

17. L-Serine Ammonia-Lyase Ec:4.3.1.17 (r0060)
   L-serine => Ammonium + pyruvate  (cytoplasm)
   Genes: 411901.7.peg.1970

Genes: 411901.7.peg.87, 411901.7.peg.3398, 411901.7.peg.1539, 411901.7.peg.3482, 411901.7.peg.1215, 411901.7.peg.3593, 411901.7.peg.1653, 411901.7.peg.2326, 411901.7.peg.2474, 411901.7.peg.1310, 411901.7.peg.2959, 411901.7.peg.1353, 411901.7.peg.1970